AGORA2 Erysipelothrix rhusiopathiae SY1027: Citric acid cycle
Organism: Erysipelothrix rhusiopathiae SY1027
4 reactions and 4 genes.

- Citrate -> Acetate + Oxaloacetate in the cytosol. Citrate Lyase (EC 4.1.3.6), encoded by K210_RS01445 or K210_RS01450 or K210_RS01440.
- 2-Demethylmenaquinol 8 + Fumarate -> 2-Demethylmenaquinone 8 + Succinate in the cytosol. fumarate reductase (EC 1.3.99.1), no gene assigned.
- Fumarate + Ubiquinol-8 -> Ubiquinone-8 + Succinate in the cytosol. fumarate reductase (EC 1.3.99.1), no gene assigned.
- Fumarate + H2O <-> L-malate in the cytosol. Fumarase (EC 4.2.1.2), encoded by K210_RS01330.

Genes: K210_RS01445, K210_RS01450, K210_RS01440, K210_RS01330